One subsystem of AGORA2 Staphylococcus aureus M1255, a genome-scale metabolic model of Staphylococcus aureus M1255, version 2.01: 8 reactions and 8 genes.

1. 4-hydroxy-tetrahydrodipicolinate synthase
   L-Aspartate 4-semialdehyde + Pyruvate <=> 4-hydroxy-tetrahydrodipicolinate + Water + proton  (cytosol)
   Genes: 1158481.3.1346.peg

2. 4-hydroxy-tetrahydrodipicolinate reductase
   4-hydroxy-tetrahydrodipicolinate + proton + Nicotinamide adenine dinucleotide - reduced <=> Water + Nicotinamide adenine dinucleotide + 2,3,4,5-Tetrahydrodipicolinate  (cytosol)
   Genes: 1158481.3.1347.peg

3. L,L-diaminopimelate aminotransferase (irreversible)
   L-glutamate + Water + proton + 2,3,4,5-Tetrahydrodipicolinate => LL-2,6-Diaminoheptanedioate + 2-Oxoglutarate  (cytosol)
   Genes: 1158481.3.1348.peg

4. diaminopimelate epimerase, EC 5.1.1.7
   LL-2,6-Diaminoheptanedioate <=> meso-2,6-Diaminoheptanedioate  (cytosol)
   Genes: U7G_RS10295

5. diaminopimelate decarboxylase, EC 4.1.1.20
   meso-2,6-Diaminoheptanedioate + proton => Carbon dioxide + L-lysine  (cytosol)
   Genes: 1158481.3.1699_21.peg

6. lysine decarboxylase, EC 4.1.1.18
   proton + L-lysine => 1,5-Diaminopentane + Carbon dioxide  (cytosol)
   Genes: U7G_RS05250

7. Acetyl-L,L-diaminopimelate aminotransferase, EC 2.6.1.-
   2-Oxoglutarate + N6-Acetyl-LL-2,6-diaminoheptanedioate <=> N Acetyl L 2 amino 6 oxopimelate + L-glutamate  (cytosol)
   Genes: 1158481.3.1349.peg

8. N-acetyl-L,L-diaminopimelate deacetylase irreversible
   Water + N6-Acetyl-LL-2,6-diaminoheptanedioate => LL-2,6-Diaminoheptanedioate + Acetate  (cytosol)
   Genes: 1158481.3.1350_18.peg

Subsystem: Lysine metabolism